Purine metabolism in Parabacteroides distasonis CL03T12C09
Subsystem of 999416.50 (emmamglass/PATHGENN), a genome-scale metabolic model of Parabacteroides distasonis CL03T12C09. It holds 80 reactions and 96 genes.
The model file names no subsystems; reactions are grouped by the subsystem or pathway that their identifiers have in BiGG, VMH, KEGG or MetaCyc, so a group may be only a fragment of its pathway.
Identifiers like parc:CI960_08260 are KEGG genes, often of other species, which seem to stand in for this genome's matching genes.

- H2O + ATP -> ADP + Phosphate + H+ in the cytosol. 3.6.4.9-RXN (EC 3.6.1.15, 3.6.1.3, 3.6.1.5), encoded by parc:CI960_08260 or mcu:HMPREF0573_10737 or rbs:RHODOSMS8_02165 or miv:C4E04_13120 or clc:Calla_0155 or cfm:BJL90_02685 or cil:EG358_12285.
- ApppA + H2O -> AMP + ADP + H+ in the cytosol. Bis(5'-Adenosyl)-Triphosphatase (EC 3.6.1.29), encoded by kba:A0U89_01885.
- ATP -> PPi + cAMP + H+ in the cytosol. Adenylate Cyclase, Nucleus (EC 4.6.1.1), encoded by ter:Tery_3412 or hau:Haur_1077 or oxy:HCG48_24790 or cmr:Cycma_3864 or mtt:Ftrac_1305 or dori:FH5T_13955 or aswu:HUW51_17575 or emx:FKV68_21460 or lfs:HFV01_24045 or sulr:B649_05835 or arp:NIES39_E02730 or pdi:BDI_3761 or oac:Oscil6304_3947 or bof:FQV39_14950 or len:LEP3755_10520 or oac:Oscil6304_5106 or aqd:D1816_19155 or aba:Acid345_2395 or rhl:LPU83_pLPU83d0820 or lbo:LBWT_16550 or rga:RGR602_CH00817.
- H2O + cAMP -> AMP + H+ in the cytosol. Adenosine 3',5'-Phosphate 5'-Nucleotidohydrolase, Nucleus (EC 3.1.4.17, 3.1.4.53), encoded by hse:Hsero_0309 or fla:SY85_17590 or nga:Ngar_c25140 or dth:DICTH_1556 or ccoh:SAMEA4530647_0482 or fsy:FsymDg_3445 or zmb:ZZ6_1074.
- GTP -> cGMP + PPi + H+ in the cytosol. Guanylate Cyclase, Nucleus (EC 4.6.1.1, 4.6.1.2), encoded by ter:Tery_3412 or hau:Haur_1077 or oxy:HCG48_24790 or cmr:Cycma_3864 or mtt:Ftrac_1305 or dori:FH5T_13955 or aswu:HUW51_17575 or emx:FKV68_21460 or lfs:HFV01_24045 or sulr:B649_05835 or arp:NIES39_E02730 or pdi:BDI_3761 or oac:Oscil6304_3947 or bof:FQV39_14950 or len:LEP3755_10520 or oac:Oscil6304_5106 or aqd:D1816_19155 or aba:Acid345_2395 or rhl:LPU83_pLPU83d0820 or lbo:LBWT_16550 or rga:RGR602_CH00817.
- H2O + cGMP <-> H+ + GMP in the cytosol. Guanosine 3',5'-Cyclic Phosphate 5'-Nucleotidohydrolase, Nucleus (EC 3.1.4.17, 3.1.4.35), encoded by hse:Hsero_0309.
- H2O + GMP <-> Phosphate + Guanosine in the cytosol. 5'-AMP nucleotidase (EC 3.1.3.5), encoded by bxy:BXY_10430 or parc:CI960_11405 or aef:GEV26_03360 or parc:CI960_19385.
- H2O + Guanosine <-> Guanine + beta-D-Ribofuranose in the cytosol. Guanosine ribohydrolase (EC 3.2.2.1), encoded by pdi:BDI_1655.
- Guanine + deoxyribose-1-phosphate -> Deoxyguanosine + Phosphate in the cytosol. Deoxyguanosine:orthophosphate ribosyltransferase (EC 2.4.2.1, 2.4.2.4), encoded by parc:CI960_09140.
- dGTP + H2O <-> Deoxyguanosine + H+ + Triphosphate in the cytosol. dGTP triphosphohydrolase (EC 3.1.5.1), encoded by parc:CI960_22985.
- Guanine + Ribose 1-phosphate -> Guanosine + Phosphate in the cytosol. Purine Nucleoside Phosphorylase (EC 2.4.2.1, 2.4.2.15), encoded by parc:CI960_09140.
- PRPP + Guanine -> GMP + PPi + H+ in the cytosol. Diphosphate 5-Phospho-Alpha-D-Ribosyltransferase (EC 2.4.2.22, 2.4.2.7, 2.4.2.8), encoded by pdi:BDI_1502 or pdi:BDI_1899 or paeu:BN889_05176.
- ATP + H+ + GMP <-> ADP + GDP in the cytosol. Guanylate Kinase (EC 2.7.4.8), encoded by pdi:BDI_0156.
- H2O + H+ + Guanine -> NH3 + XAN in the cytosol. Guanine Deaminase (EC 3.5.4.3), encoded by pdi:BDI_1128.
- XAN + Ribose 1-phosphate -> Xanthosine + Phosphate in the cytosol. Xanthosine:Orthophosphate Ribosyltransferase (EC 2.4.2.-, 2.4.2.1), encoded by parc:CI960_09140.
- H2O + Xanthosine <-> D-Ribose + XAN in the cytosol. RXN0-363 (EC 3.2.2.1, 3.2.2.8), encoded by pdi:BDI_1655.
- PRPP + XAN -> XMP + PPi + H+ in the cytosol. Xmp:Pyrophosphate Phosphoribosyltransferase (EC 2.4.2.22, 2.4.2.8), encoded by pdi:BDI_1502 or pdi:BDI_1899 or paeu:BN889_05176.
- H2O + XMP -> Phosphate + Xanthosine in the cytosol. Xanthosine 5'-Phosphate Phosphohydrolase (EC 3.1.3.5), encoded by bxy:BXY_10430 or parc:CI960_11405 or aef:GEV26_03360 or parc:CI960_19385.
- H2O + NAD + IMP <-> NADH + H+ + XMP in the cytosol. IMP dehydrogenase (EC 1.1.1.205), encoded by pdi:BDI_0090 or mig:Metig_1011 or tha:TAM4_493 or pdi:BDI_2393 or ncl:C5F47_08225.
- ATP + NH3 + XMP -> PPi + AMP + 3 H+ + GMP in the cytosol. Gmp Synthetase (EC 6.3.4.1, 6.3.5.2), encoded by pdi:BDI_1829 or chv:CHELV3228_0390 or pdi:BDI_1828.
- H2O + ATP + L-Glutamine + XMP -> PPi + AMP + L-Glutamate + 3 H+ + GMP in the cytosol. GMP synthase (EC 6.3.5.2), encoded by pdi:BDI_1829 or chv:CHELV3228_0390 or pdi:BDI_1828.
- H2O + Inosine <-> HYXN + beta-D-Ribofuranose in the cytosol. Inosinase (EC 3.2.2.1, 3.2.2.2), encoded by pdi:BDI_1655.
- H2O + H+ + Adenine <-> HYXN + NH3 in the cytosol. Adenine aminohydrolase (EC 3.5.4.2), encoded by parc:CI960_21065.
- HYXN + Ribose 1-phosphate -> Inosine + Phosphate in the cytosol. Inosine:Phosphate Alpha-D-Ribosyltransferase (EC 2.4.2.1, 2.4.2.15), encoded by parc:CI960_09140.
- H2O + IMP <-> Phosphate + Inosine in the cytosol. 5'-AMP nucleotidase (EC 3.1.3.5, 3.1.3.99), encoded by bxy:BXY_10430 or parc:CI960_11405 or aef:GEV26_03360 or parc:CI960_19385.
- HYXN + deoxyribose-1-phosphate -> Deoxyinosine + Phosphate in the cytosol. Deoxyinosine:orthophosphate ribosyltransferase (EC 2.4.2.1, 2.4.2.4), encoded by parc:CI960_09140.
- PRPP + HYXN -> PPi + H+ + IMP in the cytosol. Hypoxanthine Phosphoribosyltransferase (EC 2.4.2.8), encoded by pdi:BDI_1899 or paeu:BN889_05176.
- IMP + GTP + L-Aspartate -> Adenylosuccinate + Phosphate + GDP + 2 H+ in the cytosol. ADENYLOSUCCINATE-SYNTHASE-RXN (EC 6.3.4.4), encoded by parc:CI960_02370.
- Adenylosuccinate <-> AMP + Fumarate in the cytosol. 6-N-(1,2-dicarboxyethyl)AMP AMP-lyase (EC 4.3.2.2), encoded by pdi:BDI_3725.
- SAICAR <-> Fumarate + AICAR in the cytosol. 6-N-(1,2-Dicarboxyethyl)Amp Amp-Lyase (EC 4.3.2.2), encoded by pdi:BDI_3725.
- 10-Formyltetrahydrofolate + AICAR <-> FAICAR + Tetrahydrofolate in the cytosol. 10-Formyltetrahydrofolate:5'-phosphoribosyl-5-amino-4- (EC 2.1.2.3), encoded by pdi:BDI_1885.
- 10-Formyltetrahydrofolate + GAR <-> H+ + Tetrahydrofolate + N-Formyl-GAR in the cytosol. Phosphoribosylglycinamide Formyltransferase (EC 2.1.2.2), encoded by parc:CI960_20375 or pdi:BDI_3578.
- N-Formyl-GAR + H2O + ATP + L-Glutamine -> 5'-Phosphoribosylformylglycinamidine + ADP + Phosphate + L-Glutamate + H+ in the cytosol. Phosphoribosylformylglycinamidine Synthase (EC 6.3.5.3), encoded by parc:CI960_18875.
- ATP + 5'-Phosphoribosylformylglycinamidine <-> AIR + ADP + Phosphate + H+ in the cytosol. Phosphoribosylformylglycinamidine Cyclo-Ligase (EC 6.3.3.1), encoded by parc:CI960_16940.
- FAICAR -> H2O + IMP in the cytosol. IMP 1,2-hydrolase (decyclizing) (EC 2.1.2.3, 3.5.4.10), encoded by pdi:BDI_1885.
- H2O + Adenosine <-> Adenine + beta-D-Ribofuranose in the cytosol. N-Ribosyladenine Ribohydrolase (EC 3.2.2.1, 3.2.2.7), encoded by pdi:BDI_1655.
- H2O + AMP <-> alpha-D-Ribose 5-phosphate + Adenine in the cytosol. Amp Phosphoribohydrolase (EC 3.2.2.4), encoded by pdi:BDI_1116 or htr:EPV75_10390.
- Adenosine + Phosphate <-> Adenine + Ribose 1-phosphate in the cytosol. Purine Nucleoside Phosphorylase (EC 2.4.2.1), encoded by parc:CI960_09140.
- Adenine + deoxyribose-1-phosphate -> Deoxyadenosine + Phosphate in the cytosol. Deoxyadenosine:orthophosphate ribosyltransferase (EC 2.4.2.1), encoded by parc:CI960_09140.
- PRPP + Adenine -> PPi + AMP + H+ in the cytosol. ADENPRIBOSYLTRAN-RXN (EC 2.4.2.7, 2.4.2.8), encoded by pdi:BDI_1899 or paeu:BN889_05176.
- APS + PPi -> ATP + Sulfate in the cytosol. Sulfate Adenylyltransferase (EC 2.7.7.4), encoded by sno:Snov_3279 or pmob:HG718_01310 or pdi:BDI_0796 or pdi:BDI_0795 or aol:S58_11700 or gak:X907_0578 or bbt:BBta_6984 or bra:BRADO1063.
- ATP + APS <-> 3-phosphoadenylylsulfate + ADP + H+ in the cytosol. Adenylylsulfate Kinase (EC 2.7.1.25), encoded by sno:Snov_3279 or pmob:HG718_01310 or aol:S58_11700 or gak:X907_0578 or bbt:BBta_6984 or bra:BRADO1063 or pdi:BDI_0794.
- 5'-Phosphoribosyl-4-carboxy-5-aminoimidazole -> 5-phosphoribosyl-5-carboxyaminoimidazole + H+ in the cytosol. 5-carboxyamino-1-(5-phospho-D-ribosyl)imidazole carboxymutase (EC 5.4.99.18), encoded by pdi:BDI_3172.
- ATP + GTP <-> Guanosine 5'-triphosphate,3'-diphosphate + AMP + 2 H+ in the cytosol. Gtp Diphosphokinase (EC 2.7.6.5), encoded by parc:CI960_18945 or pdi:BDI_2052.
- H2O + Guanosine 5'-triphosphate,3'-diphosphate -> Phosphate + H+ + Guanosine 3',5'-bis(diphosphate) in the cytosol. Guanosine-5'-Triphosphate,3'-Diphosphate Pyrophosphatase (EC 3.6.1.11, 3.6.1.40), encoded by tav:G4V39_10830 or thet:F1847_00030 or top:TOPB45_0837 or tid:Thein_0147.
- Guanosine 3',5'-bis(diphosphate) + H2O -> PPi + GDP in the cytosol. Guanosine-3',5'-bis(diphosphate) 3'-pyrophosphohydrolase (EC 3.1.7.2), encoded by parc:CI960_18945 or smy:BJP26_14105 or pdi:BDI_2052.
- H2O + AMP -> Phosphate + Adenosine in the cytosol. 5'-Nucleotidase (EC 3.1.3.5), encoded by bxy:BXY_10430 or parc:CI960_11405 or aef:GEV26_03360 or parc:CI960_19385.
- dAMP + H2O -> Phosphate + Deoxyadenosine in the cytosol. 2'-Deoxyadenosine 5'-monophosphate phosphohydrolase (EC 3.1.3.5), encoded by bxy:BXY_10430 or parc:CI960_11405 or aef:GEV26_03360 or parc:CI960_19385.
- ATP + L-Aspartate + 5'-Phosphoribosyl-4-carboxy-5-aminoimidazole -> SAICAR + ADP + Phosphate + 2 H+ in the cytosol. Phosphoribosylaminoimidazole-Succinocarboxamide Synthetase (EC 6.3.2.6), encoded by parc:CI960_15040.
- H2O + L-Glutamine + PRPP -> PPi + L-Glutamate + H+ + 5-Phosphoribosylamine in the cytosol. Glutamine Ribosylpyrophosphate 5-Phosphate Amidotransferase (EC 2.4.2.14), encoded by parc:CI960_05045 or parc:CI960_06830.
- 5-Phosphoribosylamine + ATP + Glycine -> GAR + ADP + Phosphate + H+ in the cytosol. Phosphoribosylglycinamide Synthetase (EC 6.3.4.13), encoded by parc:CI960_21670.
- XTP + H2O -> PPi + 2 H+ + XMP in the cytosol. XTP pyrophosphohydrolase (EC 3.6.1.-, 3.6.1.19, 3.6.1.66), encoded by pdi:BDI_3792 or parc:CI960_21225.
- H2O + GTP -> PPi + 2 H+ + GMP in the cytosol. GTP diphosphohydrolase (diphosphate-forming) (EC 3.6.1.19, 3.6.1.8), encoded by pdi:BDI_3792 or parc:CI960_21225.
- ATP + IDP <-> ADP + ITP in the cytosol. ATP:IDP phosphotransferase (EC 2.7.4.6), encoded by parc:CI960_12150.
- H2O + ITP -> PPi + 2 H+ + IMP in the cytosol. Inosine 5'-triphosphate pyrophosphohydrolase (EC 3.6.1.-, 3.6.1.19, 3.6.1.8), encoded by pdi:BDI_3792 or parc:CI960_21225.
- ->. ATP:ADP phosphatransferase, encoded by parc:CI960_12150. Closed in the default model.
- ATP + GDP <-> ADP + GTP in the cytosol. Gdp Phosphotransferase (EC 2.7.4.6), encoded by parc:CI960_12150.
- dIDP + ATP <-> dITP + ADP in the cytosol. Atp:Didp Phosphotransferase (EC 2.7.4.6), encoded by parc:CI960_12150.
- dITP + H2O -> dIMP + PPi + 2 H+ in the cytosol. 2'-Deoxyinosine-5'-triphosphate pyrophosphohydrolase (EC 3.6.1.-, 3.6.1.19), encoded by pdi:BDI_3792 or parc:CI960_21225.
- GDP + trdrd <-> H2O + dGDP + trdox in the cytosol. 2'-Deoxyguanosine 5'-diphosphate:oxidized-thioredoxin (EC 1.17.4.1), encoded by pdi:BDI_0002.
- ATP + dGDP <-> ADP + dGTP in the cytosol. Dgdp Phosphotransferase (EC 2.7.4.6), encoded by parc:CI960_12150.
- H2O + dGTP -> PPi + 2 H+ + dGMP in the cytosol. 2'-Deoxyguanosine 5'-triphosphate diphosphohydrolase (EC 3.6.1.-, 3.6.1.19), encoded by pdi:BDI_3792 or parc:CI960_21225.
- dGMP + H2O -> Phosphate + Deoxyguanosine in the cytosol. 2'-Deoxyguanosine 5'-monophosphate phosphohydrolase (EC 3.1.3.5), encoded by bxy:BXY_10430 or parc:CI960_11405 or aef:GEV26_03360 or parc:CI960_19385.
- ATP + H+ + dGMP <-> ADP + dGDP in the cytosol. Dgmp Phosphotransferase (EC 2.7.4.12, 2.7.4.8), encoded by pdi:BDI_0156.
- Phosphoenolpyruvate + H+ + dGDP <-> Pyruvate + dGTP in the cytosol. dATP:pyruvate O2-phosphotransferase (EC 2.7.1.40), encoded by pdi:BDI_3302.
- GDP + Phosphoenolpyruvate + H+ <-> Pyruvate + GTP in the cytosol. GTP:pyruvate 2-O-phosphotransferase (EC 2.7.1.40), encoded by pdi:BDI_3302.
- Phosphoenolpyruvate + H+ + dADP <-> Pyruvate + dATP in the cytosol. dATP:pyruvate 2-O-phosphotransferase (EC 2.7.1.40), encoded by pdi:BDI_3302.
- ATP + dADP <-> ADP + dATP in the cytosol. Dadp Phosphotransferase (EC 2.7.4.6), encoded by parc:CI960_12150.
- ATP + trdrd <-> H2O + dATP + trdox in the cytosol. 2'-Deoxyadenosine 5'-Triphosphate:Oxydized-Thioredoxin 2'-Oxidoreductase (EC 1.17.4.2), encoded by cfm:BJL90_04050.
- ADP + trdrd <-> H2O + dADP + trdox in the cytosol. 2'-Deoxyadenosine 5'-diphosphate:oxidized-thioredoxin (EC 1.17.4.1), encoded by pdi:BDI_0002.
- ATP + H+ + dAMP <-> ADP + dADP in the cytosol. Atp:Damp Phosphotransferase (EC 2.7.4.11, 2.7.4.3), encoded by pdi:BDI_1898.
- GTP + trdrd <-> H2O + dGTP + trdox in the cytosol. 2'-Deoxyguanosine 5'-Triphosphate:Oxydized-Thioredoxin 2'-Oxidoreductase (EC 1.17.4.2), encoded by cfm:BJL90_04050.
- ATP + AMP + H+ <-> 2 ADP in the cytosol. Adenylokinase (EC 2.7.4.3), encoded by pdi:BDI_1898.
- 2',3'-Cyclic GMP + H2O <-> Gp + H+ in the cytosol. 2',3'-Cyclic GMP 3'-nucleotidohydrolase (EC 3.1.4.16), encoded by parc:CI960_13235.
- H2O + Gp -> Phosphate + Guanosine in the cytosol. 3'-nucleotidase (GMP) (EC 3.1.3.6), encoded by parc:CI960_13235.
- 2',3'-Cyclic AMP + H2O <-> 3'-AMP + H+ in the cytosol. 2',3'-Cyclic AMP 3'-nucleotidohydrolase (EC 3.1.4.16), encoded by parc:CI960_13235.
- H2O + 3'-AMP -> Phosphate + Adenosine in the cytosol. 3'-Adenosine monophosphate phosphohydrolase (EC 3.1.3.6), encoded by parc:CI960_13235.
- ATP + APS -> AppppA + Sulfate + H+ in the cytosol. APS:ATP adenylyltransferase (EC 2.7.7.53), encoded by mmal:CKJ54_13250.
- ATP + ADP -> Phosphate + H+ + AppppA in the cytosol. ADP:ATP adenylyltransferase (EC 2.7.7.53), encoded by mmal:CKJ54_13250.
- Urea + H2O + 2 H+ -> CO2 + 2 NH3 in the cytosol. Urea amidohydrolase (EC 3.5.1.5), no gene assigned.